One subsystem of GCA_003086385 (mjrimon/Sulfolobus-panGEM), a genome-scale metabolic model of an organism or community that the file does not name: 22 reactions and 2 genes.
The model file names no subsystems; reactions are grouped by the subsystem or pathway that their identifiers have in BiGG, VMH, KEGG or MetaCyc, so a group may be only a fragment of its pathway.

- NAD + (S)-3-Hydroxybutyryl-CoA ⇌ H+ + NADH + Acetoacetyl-CoA in the cytosol. (S)-3-Hydroxybutanoyl-CoA:NAD+ oxidoreductase (EC 1.1.1.35), encoded by gp_WP_011278437_1.
- (S)-3-Hydroxybutyryl-CoA ⇌ H2O + Crotonyl-CoA in the cytosol. (S)-3-Hydroxybutanoyl-CoA hydro-lyase (EC 4.2.1.55), encoded by gp_WP_011278446_1.
- (R)-3-Hydroxybutanoyl-CoA ⇌ H2O + Crotonyl-CoA in the cytosol. (3R)-3-Hydroxybutanoyl-CoA hydro-lyase (EC 4.2.1.55), encoded by gp_WP_011278446_1.
- H+ + H2O + Crotonyl-CoA ⇌ 3-Hydroxybutanoyl-CoA in the cytosol. rxn03874 (EC 4.2.1.55), encoded by gp_WP_011278446_1.
- NAD + (S)-3-Hydroxyhexadecanoyl-CoA ⇌ H+ + NADH + 3-Oxopalmitoyl-CoA in the cytosol. (S)-3-Hydroxyhexadecanoyl-CoA:NAD+ oxidoreductase (EC 1.1.1.35), encoded by gp_WP_011278437_1.
- NAD + (S)-3-Hydroxydodecanoyl-CoA ⇌ H+ + NADH + 3-Oxododecanoyl-CoA in the cytosol. (S)-3-Hydroxydodecanoyl-CoA:NAD+ oxidoreductase (EC 1.1.1.35), encoded by gp_WP_011278437_1.
- NAD + (S)-Hydroxydecanoyl-CoA ⇌ H+ + NADH + 3-Oxodecanoyl-CoA in the cytosol. (S)-Hydroxydecanoyl-CoA:NAD+ oxidoreductase (EC 1.1.1.35), encoded by gp_WP_011278437_1.
- NAD + (S)-Hydroxyoctanoyl-CoA ⇌ H+ + NADH + 3-Oxooctanoyl-CoA in the cytosol. (S)-Hydroxyoctanoyl-CoA:NAD+ oxidoreductase (EC 1.1.1.35), encoded by gp_WP_011278437_1.
- NAD + (S)-Hydroxyhexanoyl-CoA ⇌ H+ + NADH + 3-Oxohexanoyl-CoA in the cytosol. (S)-Hydroxyhexanoyl-CoA:NAD+ oxidoreductase (EC 1.1.1.35), encoded by gp_WP_011278437_1.
- NAD + 3alpha,7alpha,24-Trihydroxy-5beta-cholestanoyl-CoA ⇌ H+ + NADH + 3alpha,7alpha-Dihydroxy-5beta-24-oxocholestanoyl-CoA in the cytosol. 3alpha,7alpha,24-trihydroxy-5beta-cholestanoyl-CoA:NAD+ oxidoreductase (EC 1.1.1.35), encoded by gp_WP_011278437_1.
- NAD + 3alpha,7alpha,12alpha,24-Tetrahydroxy-5beta-cholestanoyl-CoA ⇌ H+ + NADH + 3alpha,7alpha,12alpha-Trihydroxy-5beta-24-oxocholestanoyl-CoA in the cytosol. 3alpha,7alpha,12alpha,24-tetrahydroxy-5beta-cholestanoyl-CoA:NAD+ oxidoreductase (EC 1.1.1.35), encoded by gp_WP_011278437_1.
- NAD + (24R,25R)-3alpha,7alpha,12alpha,24-Tetrahydroxy-5beta-cholestan-26- oyl-CoA ⇌ H+ + NADH + 3alpha,7alpha,12alpha-Trihydroxy-5beta-24-oxocholestanoyl-CoA in the cytosol. 3alpha,7alpha,12alpha,24-tetrahydroxy-5beta-cholestanoyl-CoA:NAD+ oxidoreductase (EC 1.1.1.35), encoded by gp_WP_011278437_1.
- NAD + (Hydroxymethylphenyl)succinyl-CoA ⇌ H+ + NADH + Benzoylsuccinyl-CoA in the cytosol. (3S)-3-Hydroxyacyl-CoA:NAD+ oxidoreductase (EC 1.1.1.35), encoded by gp_WP_011278437_1.
- H+ + NADH + 3-Oxoadipyl-CoA → NAD + (3S)-3-Hydroxyadipyl-CoA in the cytosol. (S)-3-hydroxyacyl-CoA:NAD+ oxidoreductase (EC 1.1.1.35), encoded by gp_WP_011278437_1.
- NAD + (S)-3-Hydroxyacyl-CoA ⇌ H+ + NADH + 3-Oxoacyl-CoA in the cytosol. (3S)-3-Hydroxyacyl-CoA:NAD+ oxidoreductase (EC 1.1.1.35), encoded by gp_WP_011278437_1.
- H+ + NADH + 3-Oxotetradecanoyl-CoA → NAD + (S)-3-Hydroxytetradecanoyl-CoA in the cytosol. (S)-3-Hydroxytetradecanoyl-CoA:NAD+ oxidoreductase (EC 1.1.1.35), encoded by gp_WP_011278437_1.
- NAD + 3-Hydroxy-OPC8-CoA ⇌ H+ + NADH + 3-Oxo-OPC8-CoA in the cytosol. rxn07680 (EC 1.1.1.35), encoded by gp_WP_011278437_1.
- NAD + 3-Hydroxy-OPC6-CoA ⇌ H+ + NADH + 3-Oxo-OPC6-CoA in the cytosol. rxn07684 (EC 1.1.1.35), encoded by gp_WP_011278437_1.
- NAD + 3-Hydroxy-OPC4-CoA ⇌ H+ + NADH + 3-Oxo-OPC4-CoA in the cytosol. rxn07688 (EC 1.1.1.35), encoded by gp_WP_011278437_1.
- NAD + 3-Hydroxy-5-methylhex-4-enoyl-CoA ⇌ H+ + NADH + 5-Methyl-3-oxo-4-hexenoyl-CoA in the cytosol. 3-hydroxy-5-methylhex-4-enoyl-CoA:NAD+ oxidoreductase (EC 1.1.1.35), encoded by gp_WP_011278437_1.
- NAD + (S)-3-Hydroxyoctadecanoyl-CoA → H+ + NADH + 3-Oxostearoyl-CoA in the cytosol. 3-hydroxyacyl-CoA dehydrogenase (3-oxooctadecanoyl-CoA) (EC 1.1.1.35), encoded by gp_WP_011278437_1.
- NAD + (2R)-3-hydroxy-2-methylpropanoate ⇌ H+ + NADH + (2S)-2-methyl-3-oxopropanoate in the cytosol. 3-Hydroxy-2-methylpropanoate:NAD+ oxidoreductase (EC 1.1.1.35), encoded by gp_WP_011278437_1.

Subsystem: pyruvate fermentation to butanoate